Cardiolipin Biosynthesis CL(18:1(9Z)/18:1(11Z)/22:5(7Z,10Z,13Z,16Z,19Z)/18:1(9Z)) (SMP0029025, PW029902)

Organism: Homo sapiens
Category: Metabolic

Summary
Cardiolipin (CL) is an important component of the inner mitochondrial membrane where it constitutes about 20% of the total lipid composition. It is essential for the optimal function of numerous enzymes that are involved in mitochondrial energy metabolism. (Wikipedia) Cardiolipin biosynthesis occurs mainly in the mitochondria, but there also exists an alternative synthesis route for CDP-diacylglycerol that takes place in the endoplasmic reticulum. This second route may supplement this pathway. All membrane-localized enzymes are coloured dark green in the image. First, dihydroxyacetone phosphate (or glycerone phosphate) from glycolysis is used by the cytosolic enzyme glycerol-3-phosphate dehydrogenase [NAD(+)] to synthesize sn-glycerol 3-phosphate. Second, the mitochondrial outer membrane enzyme glycerol-3-phosphate acyltransferase esterifies an acyl-group to the sn-1 position of sn-glycerol 3-phosphate to form 1-acyl-sn-glycerol 3-phosphate (lysophosphatidic acid or LPA). Third, the enzyme 1-acyl-sn-glycerol-3-phosphate acyltransferase converts LPA into phosphatidic acid (PA or 1,2-diacyl-sn-glycerol 3-phosphate) by esterifying an acyl-group to the sn-2 position of the glycerol backbone. PA is then transferred to the inner mitochondrial membrane to continue cardiolipin synthesis. Fourth, magnesium-dependent phosphatidate cytidylyltransferase catalyzes the conversion of PA into CDP-diacylglycerol. Fifth, CDP-diacylglycerol--glycerol-3-phosphate 3-phosphatidyltransferase synthesizes phosphatidylglycerophosphate (PGP). Sixth, phosphatidylglycerophosphatase and protein-tyrosine phosphatase dephosphorylates PGP to form phosphatidylglycerol (PG). Last, cardiolipin synthase catalyzes the synthesis of cardiolipin by transferring a phosphatidyl group from a second CDP-diacylglycerol to PG. It requires a divalent metal cation cofactor.

Proteins
Phosphatidate cytidylyltransferase 2 (CDS2, O95674); Cardiolipin synthase (CRLS1, Q9UJA2); CDP-diacylglycerol--glycerol-3-phosphate 3-phosphatidyltransferase, mitochondrial (PGS1, Q32NB8); Glycerol-3-phosphate acyltransferase 1, mitochondrial (GPAM, Q9HCL2); Glycerol-3-phosphate dehydrogenase [NAD(+)], cytoplasmic (GPD1, P21695); Phosphatidylglycerophosphatase and protein-tyrosine phosphatase 1 (PTPMT1, Q8WUK0); 1-acyl-sn-glycerol-3-phosphate acyltransferase epsilon (AGPAT5, Q9NUQ2)

Metabolites
CDP-DG(18:1(9Z)/18:1(11Z)); CDP-DG(22:5(7Z,10Z,13Z,16Z,19Z)/18:1(9Z)); CL(18:1(9Z)/18:1(11Z)/22:5(7Z,10Z,13Z,16Z,19Z)/18:1(9Z)); Coenzyme A; Cytidine monophosphate; Cytidine triphosphate; Dihydroxyacetone phosphate; Glycerol 3-phosphate; Hydrogen Ion; LPA(18:1(9Z)/0:0); NAD; NADH; Oleoyl-CoA; PA(18:1(9Z)/18:1(11Z)); PG(18:1(9Z)/18:1(11Z)); PGP(18:1(9Z)/18:1(11Z)); Phosphate; Pyrophosphate; Water; cis-Vaccenoyl-CoA

Reactions
1. NADH + Dihydroxyacetone phosphate + Hydrogen Ion => NAD + Glycerol 3-phosphate; catalyst: Glycerol-3-phosphate dehydrogenase [NAD(+)], cytoplasmic (GPD1)
2. Oleoyl-CoA + Glycerol 3-phosphate => Coenzyme A + LPA(18:1(9Z)/0:0); catalyst: Glycerol-3-phosphate acyltransferase 1, mitochondrial (GPAM)
3. LPA(18:1(9Z)/0:0) + cis-Vaccenoyl-CoA => Coenzyme A + PA(18:1(9Z)/18:1(11Z)); catalyst: 1-acyl-sn-glycerol-3-phosphate acyltransferase epsilon (AGPAT5)
4. Cytidine triphosphate + PA(18:1(9Z)/18:1(11Z)) => CDP-DG(18:1(9Z)/18:1(11Z)) + Pyrophosphate; catalyst: Phosphatidate cytidylyltransferase 2 (CDS2); EC 2.7.7.41
5. CDP-DG(18:1(9Z)/18:1(11Z)) + Glycerol 3-phosphate => Cytidine monophosphate + PGP(18:1(9Z)/18:1(11Z)); catalyst: CDP-diacylglycerol--glycerol-3-phosphate 3-phosphatidyltransferase, mitochondrial (PGS1); EC 2.7.8.5
6. Water + PGP(18:1(9Z)/18:1(11Z)) => PG(18:1(9Z)/18:1(11Z)) + Phosphate; catalyst: Phosphatidylglycerophosphatase and protein-tyrosine phosphatase 1 (PTPMT1)
7. CDP-DG(22:5(7Z,10Z,13Z,16Z,19Z)/18:1(9Z)) + PG(18:1(9Z)/18:1(11Z)) => Cytidine monophosphate + CL(18:1(9Z)/18:1(11Z)/22:5(7Z,10Z,13Z,16Z,19Z)/18:1(9Z)); catalyst: Cardiolipin synthase (CRLS1)

Linked pathways
Glycolysis via Dihydroxyacetone phosphate

References
PMID 16678169, PMID 21173190, PMID 22409430, PMID 18238778, PMID 16460752, PMID 24549054, PMID 7772607, PMID 14702039, PMID 17974005